# Cardiolipin Biosynthesis CL(16:0/18:1(9Z)/18:2(9Z,12Z)/20:3(11Z,14Z,17Z)) (SMP0280583)

Organism: Mus musculus
Category: Metabolite Pathway / Metabolic

## Reactions among these elements
1. Dihydroxyacetone phosphate + NADH => Glycerol 3-phosphate + NAD; catalysed by Glycerol-3-phosphate dehydrogenase [NAD(+)], cytoplasmic (Gpd1)
2. LysoPA(16:0/0:0) + Oleoyl-CoA => PA(16:0/18:1(9Z)) + Coenzyme A; catalysed by 1-Acyl-sn-glycerol-3-phosphate acyltransferase epsilon (Agpat5)
3. Cytidine triphosphate + PA(16:0/18:1(9Z)) => Pyrophosphate + CDP-DG(16:0/18:1(9Z)); catalysed by Phosphatidate cytidylyltransferase 2 (Cds2)
4. CDP-DG(16:0/18:1(9Z)) + Glycerol 3-phosphate => PGP(16:0/18:1(9Z)) + Cytidine monophosphate; catalysed by CDP-diacylglycerol--glycerol-3-phosphate 3-phosphatidyltransferase, mitochondrial (Pgs1)

## Proteins
Glycerol-3-phosphate dehydrogenase [NAD(+)], cytoplasmic (Gpd1, P13707); Glycerol-3-phosphate dehydrogenase [NAD(+)], cytoplasmic (Gpd1, Q5DTS5); 1-Acyl-sn-glycerol-3-phosphate acyltransferase epsilon (Agpat5, Q9D1E8); 1-acyl-sn-glycerol-3-phosphate acyltransferase epsilon (Agpat5, Q8CGN6); Phosphatidate cytidylyltransferase 2 (Cds2, Q99L43); Phosphatidate cytidylyltransferase 2 (Cds2, Q6NSU1); CDP-diacylglycerol--glycerol-3-phosphate 3-phosphatidyltransferase, mitochondrial (Pgs1, Q8BHF7); CDP-diacylglycerol--glycerol-3-phosphate 3-phosphatidyltransferase, mitochondrial (Pgs1, Q8R4R7); Phosphatidylglycerophosphatase and protein-tyrosine phosphatase 1 (Ptpmt1, Q66GT5); Phosphatidylglycerophosphatase and protein-tyrosine phosphatase 1 (Ptpmt1, Q9D622); Glycerol-3-phosphate acyltransferase; Cardiolipin synthase

## Genes in the diagram
Gpam, Crls1

## Metabolites
CDP-DG(16:0/18:1(9Z)); Coenzyme A; Cytidine monophosphate; Cytidine triphosphate; Dihydroxyacetone phosphate; Glycerol 3-phosphate; Hydrogen Ion; LysoPA(16:0/0:0); NAD; NADH; Oleoyl-CoA; PA(16:0/18:1(9Z)); PG(16:0/16:0); PGP(16:0/18:1(9Z)); Phosphate; Pyrophosphate; Water

## Description
Cardiolipin (CL) is an important component of the inner mitochondrial membrane where it constitutes about 20% of the total lipid composition. It is essential for the optimal function of numerous enzymes that are involved in mitochondrial energy metabolism (Wikipedia). Cardiolipin biosynthesis occurs mainly in the mitochondria, but there also exists an alternative synthesis route for CDP-diacylglycerol that takes place in the endoplasmic reticulum. This second route may supplement this pathway. All membrane-localized enzymes are coloured dark green in the image. First, dihydroxyacetone phosphate (or glycerone phosphate) from glycolysis is used by the cytosolic enzyme glycerol-3-phosphate dehydrogenase [NAD(+)] to synthesize sn-glycerol 3-phosphate. Second, the mitochondrial outer membrane enzyme glycerol-3-phosphate acyltransferase esterifies an acyl-group to the sn-1 position of sn-glycerol 3-phosphate to form 1-acyl-sn-glycerol 3-phosphate (lysophosphatidic acid or LPA). Third, the enzyme 1-acyl-sn-glycerol-3-phosphate acyltransferase converts LPA into phosphatidic acid (PA or 1,2-diacyl-sn-glycerol 3-phosphate) by esterifying an acyl-group to the sn-2 position of the glycerol backbone. PA is then transferred to the inner mitochondrial membrane to continue cardiolipin synthesis. Fourth, magnesium-dependent phosphatidate cytidylyltransferase catalyzes the conversion of PA into CDP-diacylglycerol. Fifth, CDP-diacylglycerol--glycerol-3-phosphate 3-phosphatidyltransferase synthesizes phosphatidylglycerophosphate (PGP). Sixth, phosphatidylglycerophosphatase and protein-tyrosine phosphatase dephosphorylates PGP to form phosphatidylglycerol (PG). Last, cardiolipin synthase catalyzes the synthesis of cardiolipin by transferring a phosphatidyl group from a second CDP-diacylglycerol to PG. It requires a divalent metal cation cofactor.

## References
PMID 3027100, PMID 3755721, PMID 3015943, PMID 1721057, PMID 16682971, PMID 16141072